AGORA2 Enterococcus faecalis MMH594: Fructose and mannose metabolism
Organism: Enterococcus faecalis MMH594
21 reactions and 34 genes.

1. ATP:erythritol 4-phosphotransferase (ETLPT)
   ATP + Erythritol <-> ADP + D-Erythritol 4-phosphate  (cytosol)
   Genes: WP_002357138.1 or EFMMH594_RS15210

2. Fructose-2, 6-Bisphosphate 2-Phosphatase (FBP26), EC 3.1.3.46
   beta-D-fructofuranose 2,6-bisphosphate(4-) + H2O -> D-Fructose 6-phosphate + phosphate  (cytosol)
   Genes: WP_002399507.1 or EFMMH594_RS02270

3. ADP:D-fructose-6-phosphate 1-phosphotransferase (ADP1P)
   ADP + D-Fructose 6-phosphate <-> AMP + D-Fructose 1,6-bisphosphate + H+  (cytosol)
   Genes: WP_002355101.1 or EFMMH594_RS15340

4. ITP:D-fructose-6-phosphate 1-phosphotransferase (ITPF6PT)
   D-Fructose 6-phosphate + ITP(3-) <-> D-Fructose 1,6-bisphosphate + H+ + IDP(3-)  (cytosol)
   Genes: EFMMH594_RS11935

5. mannitol-1-phosphate 5-dehydrogenase (M1PD), EC 1.1.1.17
   D-Mannitol 1-phosphate + NAD+ <-> D-Fructose 6-phosphate + H+ + NADH  (cytosol)
   Genes: (EFMMH594_RS07565 or WP_002355280.1) or (WP_002355280.1 or EFMMH594_RS07565)

6. Mannose-6-Phosphate Isomerase (MAN6PI), EC 5.3.1.8
   D-Mannose 6-phosphate <-> D-Fructose 6-phosphate  (cytosol)
   Genes: WP_002379715.1 or EFMMH594_RS00205

7. sorbitol-6-phosphate dehydrogenase (SBTPD), EC 1.1.1.140
   NAD+ + D-Sorbitol 6-phosphate <-> D-Fructose 6-phosphate + H+ + NADH  (cytosol)
   Genes: (WP_002379285.1 or EFMMH594_RS04040) or (WP_002379285.1 or EFMMH594_RS04040)

8. UTP:D-Fructose-6-Phosphate 1-Phosphotransferase (r0191)
   D-Fructose 6-phosphate + UTP -> D-Fructose 1,6-bisphosphate + H+ + UDP  (cytosol)
   Genes: EFMMH594_RS11935

9. Fucokinase (FK), EC 2.7.1.52
   ATP + L-fucose -> ADP + L-Fucose 1-phosphate + H+  (cytosol)
   Genes: WP_002358692.1 or EFMMH594_RS12040 or WP_002355534.1 or EFMMH594_RS12160

10. Hexokinase (D-Mannose:ATP) (HEX4), EC 2.7.1.1, 2.7.1.7
   ATP + D-Mannose -> ADP + H+ + D-Mannose 6-phosphate  (cytosol)

11. Phosphomannomutase (PMANM), EC 5.4.2.8
   D-Mannose 1-phosphate <-> D-Mannose 6-phosphate  (cytosol)
   Genes: EFMMH594_RS04280

12. L-rhamnose isomerase (RMI), EC 5.3.1.14
   L-Rhamnose <-> L-Rhamnulose  (cytosol)
   Genes: (EFMMH594_RS07665 or WP_002387675.1) or (EFMMH594_RS07665 or WP_002387675.1)

13. rhamnulokinase (RMK), EC 2.7.1.5
   ATP + L-Rhamnulose -> ADP + H+ + L-Rhamnulose 1-phosphate  (cytosol)
   Genes: WP_002387674.1 or EFMMH594_RS07660

14. Rhamnulose-1-phosphate aldolase (RMPA), EC 4.1.2.19
   L-Rhamnulose 1-phosphate <-> Dihydroxyacetone phosphate + (S)-lactaldehyde  (cytosol)
   Genes: WP_002387677.1 or EFMMH594_RS07670

15. D-Fructose 1-Phosphate D-Glyceraldehyde-3-Phosphate-Lyase (FBA2), EC 4.1.2.13
   D-Fructose 1-phosphate <-> Dihydroxyacetone phosphate + D-Glyceraldehyde  (cytosol)
   Genes: EFMMH594_RS14035

16. Triokinase (TRIOK), EC 2.7.1.28
   ATP + D-Glyceraldehyde -> ADP + Glyceraldehyde 3-phosphate + H+  (cytosol)
   Genes: EFMMH594_RS00460 or WP_002367172.1

17. salicylaldehyde:NAD+ oxidoreductase (SCALDOR)
   H2O + NAD+ + Salicylaldehyde <-> 2 H+ + NADH + Salicylic acid, o-Hydroxybenzoic acid  (cytosol)
   Genes: EFMMH594_RS16540 or WP_002381968.1

18. xylose isomerase (XYLI2), EC 5.3.1.5
   D-glucose <-> D-Fructose  (cytosol)
   Genes: (EFMMH594_RS10500 or WP_002358555.1) or (EFMMH594_RS11455 or WP_002357685.1)

19. Hexokinase (D-Fructose:ATP) (HEX7), EC 2.7.1.1, 2.7.1.4
   ATP + D-Fructose -> ADP + D-Fructose 6-phosphate + H+  (cytosol)

20. Ketohexokinase (KHK), EC 2.7.1.3
   ATP + D-Fructose -> ADP + D-Fructose 1-phosphate + H+  (cytosol)
   Genes: EFMMH594_RS02890

21. UTP:D-Tagatose 6-phosphate 1-phosphotransferase (r0612)
   D-Tagatose 6-phosphate + UTP <-> H+ + D-Tagatose 1,6-biphosphate + UDP  (cytosol)
   Genes: EFMMH594_RS11935

Genes: WP_002355101.1, EFMMH594_RS15340, WP_002357138.1, EFMMH594_RS15210, EFMMH594_RS14035, WP_002399507.1, EFMMH594_RS02270, WP_002358692.1, EFMMH594_RS12040, WP_002355534.1, EFMMH594_RS12160, EFMMH594_RS11935, EFMMH594_RS02890, EFMMH594_RS07565, WP_002355280.1, WP_002379715.1, EFMMH594_RS00205, EFMMH594_RS04280, EFMMH594_RS07665, WP_002387675.1, WP_002387674.1, EFMMH594_RS07660, WP_002387677.1, EFMMH594_RS07670, WP_002379285.1, EFMMH594_RS04040, EFMMH594_RS16540, WP_002381968.1, EFMMH594_RS00460, WP_002367172.1, EFMMH594_RS10500, WP_002358555.1, EFMMH594_RS11455, WP_002357685.1